ubiquinol-10 biosynthesis (prokaryotic) in an organism or community that the file does not name
Subsystem of output_orthofinder_from_HS (PaulineGHG/aucomana), a genome-scale metabolic model of an organism or community that the file does not name. It holds 3 reactions and 3 genes.

1. 4-hydroxybenzoate polyprenyl transferase
   all-trans-decaprenyl diphosphate + 4-Hydroxybenzoate -> 4-hydroxy-3-decaprenylbenzoate + diphosphate  (cytosol)
   Genes: ECIAI1_4270

2. 2-polyprenylphenol 6-hydroxylase
   2-decaprenylphenol + dioxygen + NADPH + H+ -> 3-(all-trans-decaprenyl)benzene-1,2-diol + H2O + NADP+  (cytosol)
   Genes: ECIAI1_4030

3. 3-demethylubiquinone-9 3-O-methyltransferase
   S-adenosyl-L-methionine + 3-demethylubiquinol-10 -> H+ + ubiquinol-10 + S-adenosyl-L-homocysteine  (cytosol)
   Genes: ECIAI1_2310

Genes: ECIAI1_4270, ECIAI1_4030, ECIAI1_2310